A KEGG organism pathway
Organism: Salinivibrio costicola (Prokaryotes > Bacteria > other Gammaproteobacteria > Salinivibrio) (part 1 of 2)
Derived from the reference map by orthology, which does not show that the pathway is active here.

[Reaction sequence 1]
Step 1: beta-D-Glucose 6-phosphate <=> D-Glucono-1,5-lactone 6-phosphate. beta-D-Glucose 6-phosphate + NADP+ <=> D-Glucono-1,5-lactone 6-phosphate + NADPH + H+ (R02736, EC 1.1.1.363, 1.1.1.49). Catalysed by glucose-6-phosphate 1-dehydrogenase: HBA18_14375. Alternatively: beta-D-Glucose 6-phosphate + NAD+ <=> D-Glucono-1,5-lactone 6-phosphate + NADH + H+ (R10907, EC 1.1.1.363). Catalysed by glucose-6-phosphate 1-dehydrogenase: HBA18_14375.
Step 2: D-Glucono-1,5-lactone 6-phosphate <=> 6-Phospho-D-gluconate. D-Glucono-1,5-lactone 6-phosphate + H2O <=> 6-Phospho-D-gluconate (R02035, EC 3.1.1.31). Catalysed by 6-phosphogluconolactonase: pgl (HBA18_14370).
Step 3: 6-Phospho-D-gluconate <=> D-Ribulose 5-phosphate. 6-Phospho-D-gluconate + NADP+ <=> D-Ribulose 5-phosphate + CO2 + NADPH + H+ (R01528, EC 1.1.1.44). Catalysed by 6-phosphogluconate dehydrogenase: gnd (HBA18_14365). Alternatively: 6-Phospho-D-gluconate + NAD+ <=> D-Ribulose 5-phosphate + CO2 + NADH + H+ (R10221, EC 1.1.1.343). Catalysed by 6-phosphogluconate dehydrogenase: gnd.
Step 4: D-Ribulose 5-phosphate <=> D-Xylulose 5-phosphate (R01529, EC 5.1.3.1). Catalysed by ribulose-phosphate 3-epimerase: HBA18_01150.
Step 5: From the product of step 3: D-Ribulose 5-phosphate <=> D-Ribose 5-phosphate. D-Ribose 5-phosphate <=> D-Ribulose 5-phosphate (R01056, EC 5.3.1.6). Catalysed by ribose 5-phosphate isomerase A: rpiA (HBA18_02795).
Step 6: D-Ribose 5-phosphate + D-Xylulose 5-phosphate <=> Sedoheptulose 7-phosphate + D-Glyceraldehyde 3-phosphate. Sedoheptulose 7-phosphate + D-Glyceraldehyde 3-phosphate <=> D-Ribose 5-phosphate + D-Xylulose 5-phosphate (R01641, EC 2.2.1.1). Catalysed by transketolase: tkt (HBA18_15645).
Step 7: Sedoheptulose 7-phosphate + D-Glyceraldehyde 3-phosphate <=> D-Erythrose 4-phosphate + D-Fructose 6-phosphate (R08575, EC 2.2.1.2). Catalysed by transaldolase: tal (HBA18_15640).
Step 8: D-Erythrose 4-phosphate + D-Xylulose 5-phosphate <=> D-Fructose 6-phosphate + D-Glyceraldehyde 3-phosphate. D-Fructose 6-phosphate + D-Glyceraldehyde 3-phosphate <=> D-Erythrose 4-phosphate + D-Xylulose 5-phosphate (R01067, EC 2.2.1.1). Catalysed by transketolase: tkt.
Step 9: D-Fructose 6-phosphate <=> alpha-D-Glucose 6-phosphate. alpha-D-Glucose 6-phosphate <=> D-Fructose 6-phosphate (R13199, EC 5.3.1.9). Catalysed by glucose-6-phosphate isomerase: pgi (HBA18_12130).
Step 10: alpha-D-Glucose 6-phosphate <=> beta-D-Glucose 6-phosphate (R02739, EC 5.1.3.15, 5.3.1.9). Catalysed by glucose-6-phosphate 1-epimerase: HBA18_09710; glucose-6-phosphate isomerase: pgi.

[Reaction sequence 2]
Step 1: L-Aspartate <=> 4-Phospho-L-aspartate. ATP + L-Aspartate <=> ADP + 4-Phospho-L-aspartate (R00480, EC 2.7.2.4). Catalysed by aspartate kinase: lysC (HBA18_01555), HBA18_16500; bifunctional aspartokinase / homoserine dehydrogenase 1: thrA (HBA18_02750); bifunctional aspartokinase / homoserine dehydrogenase 2: HBA18_01025.
Step 2: 4-Phospho-L-aspartate <=> L-Aspartate 4-semialdehyde. L-Aspartate 4-semialdehyde + Orthophosphate + NADP+ <=> 4-Phospho-L-aspartate + NADPH + H+ (R02291, EC 1.2.1.11). Catalysed by aspartate-semialdehyde dehydrogenase: asd (HBA18_09600), HBA18_10000.
Step 3: L-Aspartate 4-semialdehyde <=> L-2,4-Diaminobutanoate. L-Glutamate + L-Aspartate 4-semialdehyde <=> 2-Oxoglutarate + L-2,4-Diaminobutanoate (R06977, EC 2.6.1.76). Catalysed by diaminobutyrate-2-oxoglutarate transaminase: ectB (HBA18_16490); L-2,4-diaminobutyrate transaminase: HBA18_14675.
Step 4: L-2,4-Diaminobutanoate <=> N(gamma)-Acetyldiaminobutyrate. L-2,4-Diaminobutanoate + Acetyl-CoA <=> N(gamma)-Acetyldiaminobutyrate + CoA (R06978, EC 2.3.1.178). Catalysed by L-2,4-diaminobutyric acid acetyltransferase: ectA (HBA18_16485).
Step 5: N(gamma)-Acetyldiaminobutyrate <=> Ectoine. N(gamma)-Acetyldiaminobutyrate <=> H2O + Ectoine (R06979, EC 4.2.1.108). Catalysed by L-ectoine synthase: HBA18_16495.

[Reaction sequence 3 (genes listed for only part of it)]
Step 1: Oxaloacetate + Propanoyl-CoA <=> 2-Methylcitrate. 2-Methylcitrate + CoA <=> Propanoyl-CoA + Oxaloacetate + H2O (R00931, EC 2.3.3.5). Catalysed by 2-methylcitrate synthase: prpC (HBA18_05985).
Step 2: 2-Methylcitrate <=> 2-Methyl-trans-aconitate. Reaction R11263. No gene is listed for this step.
Step 3: 2-Methyl-trans-aconitate <=> (Z)-But-2-ene-1,2,3-tricarboxylate. Reaction R11264. No gene is listed for this step.
- Alternative to steps 2-3: 2-Methylcitrate <=> (Z)-But-2-ene-1,2,3-tricarboxylate. 2-Methylcitrate <=> (Z)-But-2-ene-1,2,3-tricarboxylate + H2O (R04424, EC 4.2.1.79). Catalysed by 2-methylcitrate dehydratase: HBA18_05990.
Step 4: (Z)-But-2-ene-1,2,3-tricarboxylate <=> (2S,3R)-3-Hydroxybutane-1,2,3-tricarboxylate. (2S,3R)-3-Hydroxybutane-1,2,3-tricarboxylate <=> (Z)-But-2-ene-1,2,3-tricarboxylate + H2O (R04425, EC 4.2.1.99). Catalysed by aconitate hydratase 2 / 2-methylisocitrate dehydratase: acnB (HBA18_02405); aconitate hydratase A / 2-methylisocitrate dehydratase: acnA (HBA18_16135).
Step 5: (2S,3R)-3-Hydroxybutane-1,2,3-tricarboxylate <=> Succinate. (2S,3R)-3-Hydroxybutane-1,2,3-tricarboxylate <=> Pyruvate + Succinate (R00409, EC 4.1.3.30). Catalysed by isocitrate/methylisocitrate lyase: aceA (HBA18_10690); methylisocitrate lyase: prpB (HBA18_05980).
Step 6: Succinate <=> Fumarate. Quinone + Succinate <=> Hydroquinone + Fumarate (R02164, EC 1.3.5.1). Catalysed by succinate dehydrogenase flavoprotein subunit: sdhA (HBA18_04950); succinate dehydrogenase iron-sulfur subunit: HBA18_04955; succinate dehydrogenase cytochrome b subunit: sdhC (HBA18_04940); succinate dehydrogenase membrane anchor subunit: sdhD (HBA18_04945); succinate dehydrogenase flavoprotein subunit: frdA (HBA18_12320); succinate dehydrogenase iron-sulfur subunit: HBA18_12325; succinate dehydrogenase subunit C: frdC (HBA18_12330); succinate dehydrogenase subunit D: frdD (HBA18_12335).
Step 7: Fumarate <=> (S)-Malate. (S)-Malate <=> Fumarate + H2O (R01082, EC 4.2.1.2). Catalysed by fumarate hydratase, class I: HBA18_07685; fumarate hydratase, class II: HBA18_16175.
Step 8: (S)-Malate <=> Oxaloacetate. (S)-Malate + NAD+ <=> Oxaloacetate + NADH + H+ (R00342, EC 1.1.1.37). Catalysed by malate dehydrogenase: mdh (HBA18_11915).

[Reaction sequence 4]
Step 1: beta-D-Glucose 6-phosphate <=> D-Glucono-1,5-lactone 6-phosphate. Reaction R02736 (HBA18_14375), as in step 1 of reaction sequence 1.
Step 2: D-Glucono-1,5-lactone 6-phosphate <=> 6-Phospho-D-gluconate. Reaction R02035 (pgl), as in step 2 of reaction sequence 1.
Step 3: 6-Phospho-D-gluconate <=> 2-Dehydro-3-deoxy-6-phospho-D-gluconate. 6-Phospho-D-gluconate <=> 2-Dehydro-3-deoxy-6-phospho-D-gluconate + H2O (R02036, EC 4.2.1.12). Catalysed by phosphogluconate dehydratase: HBA18_15135.
Step 4: 2-Dehydro-3-deoxy-6-phospho-D-gluconate <=> D-Glyceraldehyde 3-phosphate + Pyruvate (R05605, EC 4.1.2.14). Catalysed by 2-dehydro-3-deoxyphosphogluconate aldolase / (4S)-4-hydroxy-2-oxoglutarate aldolase: HBA18_15150.

[Reaction sequence 5]
Step 1: Sulfate <=> Adenylyl sulfate. ATP + Sulfate <=> Diphosphate + Adenylyl sulfate (R00529, EC 2.7.7.4). Catalysed by sulfate adenylyltransferase subunit 1: cysN (HBA18_12020); sulfate adenylyltransferase subunit 2: cysD (HBA18_12025).
Step 2: Adenylyl sulfate <=> 3'-Phosphoadenylyl sulfate. ATP + Adenylyl sulfate <=> ADP + 3'-Phosphoadenylyl sulfate (R00509, EC 2.7.1.25). Catalysed by adenylylsulfate kinase: cysC (HBA18_12010).
Step 3: 3'-Phosphoadenylyl sulfate <=> Sulfite. Thioredoxin + 3'-Phosphoadenylyl sulfate <=> Thioredoxin disulfide + Sulfite + Adenosine 3',5'-bisphosphate (R02021, EC 1.8.4.8). Catalysed by phosphoadenosine phosphosulfate reductase: HBA18_12070.
Step 4: Sulfite <=> Hydrogen sulfide. Hydrogen sulfide + 3 NADP+ + 3 H2O <=> Sulfite + 3 NADPH + 3 H+ (R00858, EC 1.8.1.2). Catalysed by sulfite reductase (NADPH) flavoprotein alpha-component: HBA18_12080; sulfite reductase (NADPH) hemoprotein beta-component: cysI (HBA18_12075).

[Reaction sequence 6]
Step 1: Ectoine <=> N(alpha)-Acetyl-L-2,4-diaminobutyrate. Ectoine + H2O <=> N(alpha)-Acetyl-L-2,4-diaminobutyrate (R09800, EC 3.5.4.44). Catalysed by ectoine hydrolase: doeA (HBA18_14650).
Step 2: N(alpha)-Acetyl-L-2,4-diaminobutyrate <=> L-2,4-Diaminobutanoate. N(alpha)-Acetyl-L-2,4-diaminobutyrate + H2O <=> L-2,4-Diaminobutanoate + Acetate (R09801, EC 3.5.1.125). Catalysed by N2-acetyl-L-2,4-diaminobutanoate deacetylase: doeB (HBA18_14655).
Step 3: L-2,4-Diaminobutanoate <=> L-Aspartate 4-semialdehyde. Reaction R06977 (ectB, HBA18_14675), as in step 3 of reaction sequence 2.
Step 4: L-Aspartate 4-semialdehyde <=> L-Aspartate. L-Aspartate 4-semialdehyde + NAD+ + H2O <=> L-Aspartate + NADH + H+ (R09805, EC 1.2.1.-). Catalysed by aspartate-semialdehyde dehydrogenase: HBA18_14670.

[Reaction sequence 7]
Step 1: Acetyl-CoA <=> Acetyl phosphate. Acetyl-CoA + Orthophosphate <=> CoA + Acetyl phosphate (R00230, EC 2.3.1.8). Catalysed by phosphate acetyltransferase: HBA18_15515; phosphate acetyltransferase: pta (HBA18_04400).
Step 2: Acetyl phosphate <=> Acetate. ATP + Acetate <=> ADP + Acetyl phosphate (R00315, EC 2.7.2.1). Catalysed by acetate kinase: HBA18_04405, HBA18_14945, HBA18_15510.

[Reaction sequence 8 (genes listed for only part of it)]
Step 1: CO2 + D-Ribulose 1,5-bisphosphate <=> 3-Phospho-D-glycerate. Reaction R00024. No gene is listed for this step.
Step 2: 3-Phospho-D-glycerate <=> 3-Phospho-D-glyceroyl phosphate. ATP + 3-Phospho-D-glycerate <=> ADP + 3-Phospho-D-glyceroyl phosphate (R01512, EC 2.7.2.3). Catalysed by phosphoglycerate kinase: HBA18_11410.
Step 3: 3-Phospho-D-glyceroyl phosphate <=> D-Glyceraldehyde 3-phosphate. D-Glyceraldehyde 3-phosphate + Orthophosphate + NAD+ <=> 3-Phospho-D-glyceroyl phosphate + NADH + H+ (R01061, EC 1.2.1.12). Catalysed by glyceraldehyde 3-phosphate dehydrogenase (phosphorylating): HBA18_07125, gapA (HBA18_09705).
Step 4: D-Glyceraldehyde 3-phosphate <=> Glycerone phosphate (R01015, EC 5.3.1.1). Catalysed by triosephosphate isomerase (TIM): tpiA (HBA18_00935).
Step 5: D-Glyceraldehyde 3-phosphate + Glycerone phosphate <=> D-Fructose 1,6-bisphosphate. D-Fructose 1,6-bisphosphate <=> Glycerone phosphate + D-Glyceraldehyde 3-phosphate (R01068, EC 4.1.2.13). Catalysed by fructose-bisphosphate aldolase, class II: fbaA (HBA18_11405).
Step 6: D-Fructose 1,6-bisphosphate <=> D-Fructose 6-phosphate. D-Fructose 1,6-bisphosphate + H2O <=> D-Fructose 6-phosphate + Orthophosphate (R00762, EC 3.1.3.11). Catalysed by fructose-1,6-bisphosphatase II: glpX (HBA18_00960); fructose-1,6-bisphosphatase I: fbp (HBA18_11945).
Step 7: D-Fructose 6-phosphate + D-Glyceraldehyde 3-phosphate <=> D-Erythrose 4-phosphate + D-Xylulose 5-phosphate. Reaction R01067 (tkt), as in step 8 of reaction sequence 1.
Step 8: D-Erythrose 4-phosphate + Glycerone phosphate <=> Sedoheptulose 1,7-bisphosphate. Sedoheptulose 1,7-bisphosphate <=> Glycerone phosphate + D-Erythrose 4-phosphate (R01829, EC 4.1.2.13). Catalysed by fructose-bisphosphate aldolase, class II: fbaA.
Step 9: From the product of step 7: D-Erythrose 4-phosphate + D-Fructose 6-phosphate <=> Sedoheptulose 7-phosphate + D-Glyceraldehyde 3-phosphate. Reaction R08575 (tal), as in step 7 of reaction sequence 1.
Step 10: From the product of step 8: Sedoheptulose 1,7-bisphosphate <=> Sedoheptulose 7-phosphate. Reaction R01845. No gene is listed for this step.
Step 11: Sedoheptulose 7-phosphate + D-Glyceraldehyde 3-phosphate <=> D-Ribose 5-phosphate + D-Xylulose 5-phosphate. Reaction R01641 (tkt), as in step 6 of reaction sequence 1.
Step 12: D-Ribose 5-phosphate <=> D-Ribulose 5-phosphate. Reaction R01056 (rpiA), as in step 5 of reaction sequence 1.
Step 13: From the product of step 11: D-Xylulose 5-phosphate <=> D-Ribulose 5-phosphate. Reaction R01529 (HBA18_01150), as in step 4 of reaction sequence 1.
Step 14: D-Ribulose 5-phosphate <=> D-Ribulose 1,5-bisphosphate. ATP + D-Ribulose 5-phosphate <=> ADP + D-Ribulose 1,5-bisphosphate (R01523, EC 2.7.1.19). Catalysed by phosphoribulokinase: HBA18_01205.

[Reaction sequence 9 (genes listed for only part of it)]
Step 1: Acetyl-CoA <=> Pyruvate. Reaction R01196 or R10866. No gene is listed for this step.
Step 2: Pyruvate <=> Phosphoenolpyruvate. Reaction R00199 or R00206. No gene is listed for this step.
Step 3: Phosphoenolpyruvate <=> Oxaloacetate. Orthophosphate + Oxaloacetate <=> H2O + Phosphoenolpyruvate + CO2 (R00345, EC 4.1.1.31). Catalysed by phosphoenolpyruvate carboxylase: ppc (HBA18_01045).
Step 4: Oxaloacetate <=> (S)-Malate. Reaction R00342 (mdh), as in step 8 of reaction sequence 3.
Step 5: (S)-Malate <=> Fumarate. Reaction R01082 (HBA18_07685, HBA18_16175), as in step 7 of reaction sequence 3.
Step 6: Fumarate <=> Succinate. Reaction R02164 (sdhA, HBA18_04955, sdhC, sdhD, frdA, HBA18_12325, frdC, frdD), as in step 6 of reaction sequence 3.
Step 7: Succinate <=> Succinyl-CoA. ATP + Succinate + CoA <=> ADP + Orthophosphate + Succinyl-CoA (R00405, EC 6.2.1.5). Catalysed by succinyl-CoA synthetase alpha subunit: sucD (HBA18_04975); succinyl-CoA synthetase beta subunit: sucC (HBA18_04970).
Step 8: Succinyl-CoA <=> 2-Oxoglutarate. Reaction R01197. No gene is listed for this step.
Step 9: 2-Oxoglutarate <=> Isocitrate. Isocitrate + NADP+ <=> 2-Oxoglutarate + CO2 + NADPH + H+ (R00267, EC 1.1.1.42). Catalysed by isocitrate dehydrogenase: icd (HBA18_09425).
Step 10: Isocitrate <=> cis-Aconitate. Isocitrate <=> cis-Aconitate + H2O (R01900, EC 4.2.1.3). Catalysed by aconitate hydratase 2 / 2-methylisocitrate dehydratase: acnB; aconitate hydratase A / 2-methylisocitrate dehydratase: acnA.
Step 11: cis-Aconitate <=> Citrate. Citrate <=> cis-Aconitate + H2O (R01325, EC 4.2.1.3). Catalysed by aconitate hydratase 2 / 2-methylisocitrate dehydratase: acnB; aconitate hydratase A / 2-methylisocitrate dehydratase: acnA.
Step 12: Citrate <=> (3S)-Citryl-CoA. Reaction R01322. No gene is listed for this step.
Step 13: (3S)-Citryl-CoA <=> Oxaloacetate + Acetyl-CoA. Reaction R00354. No gene is listed for this step.

[Reaction sequence 10 (genes listed for only part of it)]
Step 1: Glycine <=> L-Serine. 5,10-Methylenetetrahydrofolate + Glycine + H2O <=> Tetrahydrofolate + L-Serine (R00945, EC 2.1.2.1). Catalysed by glycine hydroxymethyltransferase: HBA18_10480, HBA18_15060.
Step 2: L-Serine <=> Hydroxypyruvate. L-Serine + Glyoxylate <=> Hydroxypyruvate + Glycine (R00588, EC 2.6.1.45). Catalysed by alanine-glyoxylate transaminase / serine-glyoxylate transaminase / serine-pyruvate transaminase: HBA18_01560.
Step 3: Hydroxypyruvate <=> D-Glycerate. D-Glycerate + NAD+ <=> Hydroxypyruvate + NADH + H+ (R01388, EC 1.1.1.29). Catalysed by glycerate dehydrogenase: HBA18_11840.
Step 4: D-Glycerate <=> 2-Phospho-D-glycerate. D-Glycerate + ATP <=> 2-Phospho-D-glycerate + ADP (R08572, EC 2.7.1.165). Catalysed by glycerate 2-kinase: HBA18_02410.
Step 5: 2-Phospho-D-glycerate <=> Phosphoenolpyruvate. 2-Phospho-D-glycerate <=> Phosphoenolpyruvate + H2O (R00658, EC 4.2.1.11). Catalysed by enolase 1/2/3: eno (HBA18_02965).
Step 6: Phosphoenolpyruvate <=> Oxaloacetate. Reaction R00345 (ppc), as in step 3 of reaction sequence 9.
Step 7: Oxaloacetate <=> (S)-Malate. Reaction R00342 (mdh), as in step 8 of reaction sequence 3.
Step 8: (S)-Malate <=> L-Malyl-CoA. Reaction R01256. No gene is listed for this step.
Step 9: L-Malyl-CoA <=> Glyoxylate. Reaction R00473. No gene is listed for this step.
Step 10: Glyoxylate <=> Glycine. Reaction R00588 (HBA18_01560), as in step 2 of reaction sequence 10.

[Further reactions]
- Acetyl-CoA <=> Malonyl-CoA. ATP + Acetyl-CoA + HCO3- <=> ADP + Orthophosphate + Malonyl-CoA (R00742, EC 6.4.1.2). Catalysed by acetyl-CoA carboxylase, biotin carboxylase subunit: accC (HBA18_12545); acetyl-CoA carboxylase carboxyl transferase subunit alpha: accA (HBA18_03505); acetyl-CoA carboxylase carboxyl transferase subunit beta: HBA18_09985; acetyl-CoA carboxylase biotin carboxyl carrier protein: HBA18_12540.
- 3-Hydroxypropionyl-CoA <=> Propenoyl-CoA. 3-Hydroxypropionyl-CoA <=> Propenoyl-CoA + H2O (R03045, EC 4.2.1.17). Catalysed by 3-hydroxyacyl-CoA dehydrogenase / enoyl-CoA hydratase / 3-hydroxybutyryl-CoA epimerase: fadJ (HBA18_10060); 3-hydroxyacyl-CoA dehydrogenase / enoyl-CoA hydratase / 3-hydroxybutyryl-CoA epimerase / enoyl-CoA isomerase: fadB (HBA18_00080).
- Propenoyl-CoA <=> Propanoyl-CoA. Propanoyl-CoA + NADP+ <=> Propenoyl-CoA + NADPH + H+ (R00919, EC 1.3.1.-). Catalysed by acrylyl-CoA reductase (NADPH): HBA18_00070.
- Crotonoyl-CoA <=> (S)-3-Hydroxybutanoyl-CoA. (S)-3-Hydroxybutanoyl-CoA <=> Crotonoyl-CoA + H2O (R03026, EC 4.2.1.17). Catalysed by 3-hydroxyacyl-CoA dehydrogenase / enoyl-CoA hydratase / 3-hydroxybutyryl-CoA epimerase: fadJ; 3-hydroxyacyl-CoA dehydrogenase / enoyl-CoA hydratase / 3-hydroxybutyryl-CoA epimerase / enoyl-CoA isomerase: fadB.
- (S)-3-Hydroxybutanoyl-CoA <=> Acetoacetyl-CoA. (S)-3-Hydroxybutanoyl-CoA + NAD+ <=> Acetoacetyl-CoA + NADH + H+ (R01975, EC 1.1.1.35). Catalysed by 3-hydroxyacyl-CoA dehydrogenase / enoyl-CoA hydratase / 3-hydroxybutyryl-CoA epimerase: fadJ; 3-hydroxyacyl-CoA dehydrogenase / enoyl-CoA hydratase / 3-hydroxybutyryl-CoA epimerase / enoyl-CoA isomerase: fadB.
- Acetoacetyl-CoA <=> Acetyl-CoA. 2 Acetyl-CoA <=> CoA + Acetoacetyl-CoA (R00238, EC 2.3.1.16, 2.3.1.9). Catalysed by acetyl-CoA C-acetyltransferase: HBA18_03305; acetyl-CoA acyltransferase: fadA (HBA18_00075), fadI (HBA18_10065).
- Acetaldehyde <=> Acetyl-CoA. Acetaldehyde + CoA + NAD+ <=> Acetyl-CoA + NADH + H+ (R00228, EC 1.2.1.10). Catalysed by acetaldehyde dehydrogenase / alcohol dehydrogenase: adhE (HBA18_09310).
- Acetoacetyl-CoA <=> (R)-3-Hydroxybutanoyl-CoA. (R)-3-Hydroxybutanoyl-CoA + NADP+ <=> Acetoacetyl-CoA + NADPH + H+ (R01977, EC 1.1.1.36). Catalysed by acetoacetyl-CoA reductase: HBA18_03310.
- Oxaloacetate + Acetyl-CoA <=> Citrate. Citrate + CoA <=> Acetyl-CoA + H2O + Oxaloacetate (R00351, EC 2.3.3.1, 2.3.3.5). Catalysed by citrate synthase: HBA18_04935; 2-methylcitrate synthase: prpC.
- Isocitrate <=> Oxalosuccinate. Isocitrate + NADP+ <=> Oxalosuccinate + NADPH + H+ (R01899, EC 1.1.1.42). Catalysed by isocitrate dehydrogenase: icd.
- Oxalosuccinate <=> 2-Oxoglutarate. Oxalosuccinate <=> 2-Oxoglutarate + CO2 (R00268, EC 1.1.1.42). Catalysed by isocitrate dehydrogenase: icd.
- 2-Oxoglutarate <=> L-Glutamate. L-Glutamate + NADP+ + H2O <=> 2-Oxoglutarate + Ammonia + NADPH + H+ (R00248, EC 1.4.1.13). Catalysed by glutamate synthase (NADPH) large chain: gltB (HBA18_02710); glutamate synthase (NADPH) small chain: HBA18_02705.
- 5-Oxopentanoate <=> Glutarate. 5-Oxopentanoate + NAD+ + H2O <=> Glutarate + NADH + H+ (R02401, EC 1.2.1.20). Catalysed by succinate-semialdehyde dehydrogenase / glutarate-semialdehyde dehydrogenase: HBA18_07800.
- (S)-2-Hydroxyglutarate <=> 2-Oxoglutarate. (S)-2-Hydroxyglutarate + Quinone <=> 2-Oxoglutarate + Hydroquinone (R12217, EC 1.1.5.13). Catalysed by (S)-2-hydroxyglutarate dehydrogenase: lhgO (HBA18_05750), lhgO (HBA18_06175).
- L-Lysine <=> D-Lysine (R00460, EC 5.1.1.10). Catalysed by amino-acid racemase: alr (HBA18_12065).
- D-Lysine <=> 6-Amino-2-oxohexanoate (R13034). Catalysed by D-lysine oxidase: HBA18_06230.
- (R)-2-Hydroxyglutarate <=> 2-Oxoglutarate (R13036, EC 1.1.-.-). Catalysed by (R)-2-hydroxyglutarate dehydrogenase: HBA18_08005.
- 5-Carboxy-2-pentenoyl-CoA <=> (3S)-3-Hydroxyadipyl-CoA. 5-Carboxy-2-pentenoyl-CoA + H2O <=> (3S)-3-Hydroxyadipyl-CoA (R06942, EC 4.2.1.17). Catalysed by 3-hydroxyacyl-CoA dehydrogenase / enoyl-CoA hydratase / 3-hydroxybutyryl-CoA epimerase: fadJ; 3-hydroxyacyl-CoA dehydrogenase / enoyl-CoA hydratase / 3-hydroxybutyryl-CoA epimerase / enoyl-CoA isomerase: fadB.
- (3S)-3-Hydroxyadipyl-CoA <=> 3-Oxoadipyl-CoA. (3S)-3-Hydroxyadipyl-CoA + NAD+ <=> 3-Oxoadipyl-CoA + NADH + H+ (R06941, EC 1.1.1.35). Catalysed by 3-hydroxyacyl-CoA dehydrogenase / enoyl-CoA hydratase / 3-hydroxybutyryl-CoA epimerase: fadJ; 3-hydroxyacyl-CoA dehydrogenase / enoyl-CoA hydratase / 3-hydroxybutyryl-CoA epimerase / enoyl-CoA isomerase: fadB.
- 3-Oxoadipyl-CoA <=> Succinyl-CoA. Succinyl-CoA + Acetyl-CoA <=> CoA + 3-Oxoadipyl-CoA (R00829, EC 2.3.1.16). Catalysed by acetyl-CoA acyltransferase: fadA, fadI.
- Acetate <=> Acetyl-CoA. ATP + Acetate + CoA <=> AMP + Diphosphate + Acetyl-CoA (R00235, EC 6.2.1.1). Catalysed by acetyl-CoA synthetase: acs (HBA18_12530).
- Formate + Tetrahydrofolate <=> 10-Formyltetrahydrofolate. Tetrahydrofolate + Formate + ATP <=> ADP + Orthophosphate + 10-Formyltetrahydrofolate (R00943, EC 6.3.4.3). Catalysed by formate--tetrahydrofolate ligase: HBA18_06590.
- 10-Formyltetrahydrofolate <=> 5,10-Methenyltetrahydrofolate. 5,10-Methenyltetrahydrofolate + H2O <=> 10-Formyltetrahydrofolate + H+ (R01655, EC 3.5.4.9). Catalysed by methylenetetrahydrofolate dehydrogenase (NADP+) / methenyltetrahydrofolate cyclohydrolase: folD (HBA18_09935).
- 5,10-Methenyltetrahydrofolate <=> 5,10-Methylenetetrahydrofolate. 5,10-Methylenetetrahydrofolate + NADP+ <=> 5,10-Methenyltetrahydrofolate + NADPH (R01220, EC 1.5.1.5). Catalysed by methylenetetrahydrofolate dehydrogenase (NADP+) / methenyltetrahydrofolate cyclohydrolase: folD.
- 5,10-Methylenetetrahydrofolate <=> 5-Methyltetrahydrofolate. 5-Methyltetrahydrofolate + NAD+ <=> 5,10-Methylenetetrahydrofolate + NADH + H+ (R07168, EC 1.5.1.54). Catalysed by methylenetetrahydrofolate reductase (NADH): metF (HBA18_01030).
- (2R)-3-Sulfolactate <=> 3-Sulfopyruvate. (2R)-3-Sulfolactate + NAD+ <=> 3-Sulfopyruvate + NADH + H+ (R07136, EC 1.1.1.37). Catalysed by malate dehydrogenase: mdh.
- 5-Carboxymethyl-2-hydroxymuconate <=> 5-Carboxy-2-oxohept-3-enedioate (R04379, EC 5.3.3.10). Catalysed by 5-carboxymethyl-2-hydroxymuconate isomerase: HBA18_00940.
- D-Fructose 6-phosphate <=> D-Fructose 1,6-bisphosphate. ATP + D-Fructose 6-phosphate <=> ADP + D-Fructose 1,6-bisphosphate (R00756, EC 2.7.1.11). Catalysed by 6-phosphofructokinase 1: pfkA (HBA18_00905).

This pathway is Microbial metabolism in diverse environments - Salinivibrio costicola.
KEGG pathway scot01120
Class: Pathway map
